GCA_036503815.1 (dienerlab/2026_strain_course): maltose degradation
Organism: an organism or community that the file does not name
4 reactions and 2 genes.

1. Maltose:phosphate 1-beta-D-glucosyltransferase, EC 2.4.1.8
   Phosphate + Maltose -> D-Glucose + beta-D-Glucose 1-phosphate  (cytosol)
   Genes: AP027764_1_2526
   KEGG R01555, R06040; MetaNetX MNXR101717

2. beta-D-Glucose 1-phosphate 1,6-phosphomutase, EC 5.4.2.6
   beta-D-Glucose 1-phosphate <-> beta-D-Glucose 6-phosphate  (cytosol)
   Genes: AP027764_1_2525
   KEGG R02728; MetaNetX MNXR102549

3. Maltose:phosphate 1-beta-D-glucosyltransferase, EC 2.4.1.8
   Phosphate + beta-Maltose -> beta-D-Glucose 1-phosphate + ALPHA-D-GLUCOSE  (cytosol)
   Genes: AP027764_1_2526

4. Maltose:phosphate 1-beta-D-glucosyltransferase, EC 2.4.1.8
   Phosphate + Maltose -> beta-D-Glucose 1-phosphate + ALPHA-D-GLUCOSE  (cytosol)
   Genes: AP027764_1_2526